Cardiolipin Biosynthesis CL(12:0/i-13:0/i-14:0/18:2(9Z,11Z)) (SMP0620283)

Organism: Rattus norvegicus
Category: Metabolite Pathway / Metabolic
Propagated by homology from SMP0193388

Description
Cardiolipin (CL) is an important component of the inner mitochondrial membrane where it constitutes about 20% of the total lipid composition. It is essential for the optimal function of numerous enzymes that are involved in mitochondrial energy metabolism (Wikipedia). Cardiolipin biosynthesis occurs mainly in the mitochondria, but there also exists an alternative synthesis route for CDP-diacylglycerol that takes place in the endoplasmic reticulum. This second route may supplement this pathway. All membrane-localized enzymes are coloured dark green in the image. First, dihydroxyacetone phosphate (or glycerone phosphate) from glycolysis is used by the cytosolic enzyme glycerol-3-phosphate dehydrogenase [NAD(+)] to synthesize sn-glycerol 3-phosphate. Second, the mitochondrial outer membrane enzyme glycerol-3-phosphate acyltransferase esterifies an acyl-group to the sn-1 position of sn-glycerol 3-phosphate to form 1-acyl-sn-glycerol 3-phosphate (lysophosphatidic acid or LPA). Third, the enzyme 1-acyl-sn-glycerol-3-phosphate acyltransferase converts LPA into phosphatidic acid (PA or 1,2-diacyl-sn-glycerol 3-phosphate) by esterifying an acyl-group to the sn-2 position of the glycerol backbone. PA is then transferred to the inner mitochondrial membrane to continue cardiolipin synthesis. Fourth, magnesium-dependent phosphatidate cytidylyltransferase catalyzes the conversion of PA into CDP-diacylglycerol. Fifth, CDP-diacylglycerol--glycerol-3-phosphate 3-phosphatidyltransferase synthesizes phosphatidylglycerophosphate (PGP). Sixth, phosphatidylglycerophosphatase and protein-tyrosine phosphatase dephosphorylates PGP to form phosphatidylglycerol (PG). Last, cardiolipin synthase catalyzes the synthesis of cardiolipin by transferring a phosphatidyl group from a second CDP-diacylglycerol to PG. It requires a divalent metal cation cofactor.

References
PMID 15057822, PMID 22673903, PMID 15489334, PMID 15632090